Glycine and Serine Metabolism in Bacillus flexus KLBMP 4941
Subsystem of EMBL GEMs Bacillus flexus KLBMP 4941, a genome-scale metabolic model of Bacillus flexus KLBMP 4941. It holds 10 reactions and 11 genes.
The model file names no subsystems; reactions are grouped by the subsystem or pathway that their identifiers have in BiGG, VMH, KEGG or MetaCyc, so a group may be only a fragment of its pathway.

- Nicotinamide adenine dinucleotide phosphate + D-Serine <-> 2-Aminomalonate semialdehyde + H+ + Nicotinamide adenine dinucleotide phosphate - reduced in the cytosol. D-serine dehydrogenase, encoded by LZP85_RS14750 [WP_025909793_1].
- Nicotinamide adenine dinucleotide phosphate + L-Serine <-> 2-Aminomalonate semialdehyde + H+ + Nicotinamide adenine dinucleotide phosphate - reduced in the cytosol. L-serine dehydrogenase (EC 1.1.1.276), encoded by LZP85_RS14750 [WP_025909793_1].
- 3-Phospho-D-glycerate + Nicotinamide adenine dinucleotide -> 3-Phosphohydroxypyruvate + H+ + Nicotinamide adenine dinucleotide - reduced in the cytosol. Phosphoglycerate dehydrogenase (EC 1.1.1.95), encoded by serA [WP_061784721_1].
- 3-Phosphohydroxypyruvate + L-Glutamate -> 2-Oxoglutarate + O-Phospho-L-serine in the cytosol. Phosphoserine transaminase (EC 2.6.1.52), encoded by WP_035319920.1.
- H2O + O-Phospho-L-serine -> Phosphate + L-Serine in the cytosol. Phosphoserine phosphatase (L-serine) (EC 3.1.3.3), encoded by LZP85_RS06855 [WP_025908892_1] or WP_078990582.1.
- L-Serine + 5,6,7,8-Tetrahydrofolate <-> Glycine + H2O + 5,10-Methylenetetrahydrofolate in the cytosol. Glycine hydroxymethyltransferase, reversible (EC 2.1.2.1), encoded by LZP85_RS18505 [WP_025908750_1].
- Acetyl-CoA + Glycine <-> L-2-Amino-3-oxobutanoate + Coenzyme A in the cytosol. Glycine C-acetyltransferase (EC 2.3.1.37), encoded by WP_078989383.1.
- L-Serine -> Ammonium + Pyruvate in the cytosol. L-serine deaminase (EC 4.3.1.19), encoded by sdaAA [WP_025909024_1] and sdaAB [WP_025909025_1].
- D-Serine -> Ammonium + Pyruvate in the cytosol. D-serine deaminase (EC 4.3.1.18), encoded by WP_078990357.1.
- Nicotinamide adenine dinucleotide + L-Threonine -> L-2-Amino-3-oxobutanoate + H+ + Nicotinamide adenine dinucleotide - reduced in the cytosol. L-threonine dehydrogenase (EC 1.1.1.103), encoded by WP_078989382.1.